One subsystem of AGORA2 Helicobacter pylori NQ4044, a genome-scale metabolic model of Helicobacter pylori NQ4044, version 2.01: 10 reactions and 10 genes.
Reactions are grouped by the subsystem they have in other AGORA2 strains.

1. L-alanine dehydrogenase, EC 1.4.1.1
   L-alanine + Water + Nicotinamide adenine dinucleotide => proton + Nicotinamide adenine dinucleotide - reduced + Ammonium + Pyruvate  (cytoplasm)
   Genes: 992028.3.7.peg

2. Alanine Racemase, EC 5.1.1.1
   L-alanine <=> D-alanine  (cytoplasm)
   Genes: 992028.3.1234.peg

3. D-alanine--D-alanine ligase (EC 6.3.2.4)
   2 D-alanine + ATP => ADP + D-Alanyl-D-alanine + proton + hydrogenphosphate  (cytoplasm)

4. D-Amino acid dehydrogenase, EC 1.4.99.1
   D-alanine + Flavin adenine dinucleotide oxidized + Water => Flavin adenine dinucleotide reduced + Ammonium + Pyruvate  (cytoplasm)
   Genes: AYS04_RS05875

5. Argininosuccinate Lyase, EC 4.3.2.1
   N(omega)-(L-Arginino)succinate <=> L-arginine + Fumarate  (cytoplasm)
   Genes: 992028.3.608_25.peg

6. L Aspartate ammonia ligase ADP forming, irreversible
   L-aspartate + ATP + Ammonium => ADP + L-asparagine + proton + hydrogenphosphate  (cytoplasm)
   Genes: WP_001197143.1

7. L-Asparagine:hydroxylamine gamma-aspartyltransferase
   L-asparagine + proton + Hydroxylamine <=> L-Aspartylhydroxamate + Ammonium  (cytoplasm)
   Genes: WP_000117437.1

8. L-Asparagine Amidohydrolase / Cyanoamino Acid Metabolism / Nitrogen Metabolism Ec:3.5.1.1 Ec:3.5.1.38
   L-asparagine + Water => L-aspartate + Ammonium  (cytoplasm)
   Genes: 992028.3.948_15.peg

9. L-aspartase, EC 4.3.1.1
   L-aspartate => Fumarate + Ammonium  (cytoplasm)
   Genes: AYS04_RS04215 or WP_001217488.1

10. Aspartate Transaminase, EC 2.6.1.1
   2-Oxoglutarate + L-aspartate <=> L-glutamate + Oxaloacetate  (cytoplasm)
   Genes: 992028.3.897.peg

Genes: 992028.3.7.peg, 992028.3.1234.peg, 992028.3.608_25.peg, WP_001197143.1, AYS04_RS04215, WP_001217488.1, 992028.3.897.peg, AYS04_RS05875, WP_000117437.1, 992028.3.948_15.peg

Subsystem: Alanine and aspartate metabolism